Cardiolipin Biosynthesis CL(i-12:0/i-18:0/a-25:0/i-13:0) (SMP0053098, PW054006)

Organism: Homo sapiens
Category: Disease

Description:
Cardiolipin (CL) is an important component of the inner mitochondrial membrane where it constitutes about 20% of the total lipid composition. It is essential for the optimal function of numerous enzymes that are involved in mitochondrial energy metabolism. (Wikipedia) Cardiolipin biosynthesis occurs mainly in the mitochondria, but there also exists an alternative synthesis route for CDP-diacylglycerol that takes place in the endoplasmic reticulum. This second route may supplement this pathway. All membrane-localized enzymes are coloured dark green in the image. First, dihydroxyacetone phosphate (or glycerone phosphate) from glycolysis is used by the cytosolic enzyme glycerol-3-phosphate dehydrogenase [NAD(+)] to synthesize sn-glycerol 3-phosphate. Second, the mitochondrial outer membrane enzyme glycerol-3-phosphate acyltransferase esterifies an acyl-group to the sn-1 position of sn-glycerol 3-phosphate to form 1-acyl-sn-glycerol 3-phosphate (lysophosphatidic acid or LPA). Third, the enzyme 1-acyl-sn-glycerol-3-phosphate acyltransferase converts LPA into phosphatidic acid (PA or 1,2-diacyl-sn-glycerol 3-phosphate) by esterifying an acyl-group to the sn-2 position of the glycerol backbone. PA is then transferred to the inner mitochondrial membrane to continue cardiolipin synthesis. Fourth, magnesium-dependent phosphatidate cytidylyltransferase catalyzes the conversion of PA into CDP-diacylglycerol. Fifth, CDP-diacylglycerol--glycerol-3-phosphate 3-phosphatidyltransferase synthesizes phosphatidylglycerophosphate (PGP). Sixth, phosphatidylglycerophosphatase and protein-tyrosine phosphatase dephosphorylates PGP to form phosphatidylglycerol (PG). Last, cardiolipin synthase catalyzes the synthesis of cardiolipin by transferring a phosphatidyl group from a second CDP-diacylglycerol to PG. It requires a divalent metal cation cofactor. Newly synthesized cardiolipins undergo remodeling, a process carried out by the enzyme tafazzin. A mutated tafazzin gene disrupts this post-synthetic remodeling and causes Barth syndrome (BTHS), an X-linked human disease (PMID: 16973164). BTHS patients seem to lack acyl specificity and consequently, many potential cardiolipin species can exist (PMID: 16226238).

Proteins:
Phosphatidate cytidylyltransferase 2 (CDS2, O95674); Cardiolipin synthase (CRLS1, Q9UJA2); CDP-diacylglycerol--glycerol-3-phosphate 3-phosphatidyltransferase, mitochondrial (PGS1, Q32NB8); Glycerol-3-phosphate acyltransferase 1, mitochondrial (GPAM, Q9HCL2); Glycerol-3-phosphate dehydrogenase [NAD(+)], cytoplasmic (GPD1, P21695); Phosphatidylglycerophosphatase and protein-tyrosine phosphatase 1 (PTPMT1, Q8WUK0); 1-acyl-sn-glycerol-3-phosphate acyltransferase epsilon (AGPAT5, Q9NUQ2)

Metabolites:
CDP-DG(a-25:0/i-13:0); CDP-DG(i-12:0/i-18:0); CL(i-12:0/i-18:0/a-25:0/i-13:0); Coenzyme A; Cytidine monophosphate; Cytidine triphosphate; Dihydroxyacetone phosphate; Glycerol 3-phosphate; Hydrogen Ion; Isododecanoyl-CoA; Isooctadecanoyl-CoA; LPA(i-12:0/0:0); NAD; NADH; PA(i-12:0/i-18:0); PG(i-12:0/i-18:0); PGP(i-12:0/i-18:0); Phosphate; Pyrophosphate; Water

Reactions and transport:
1. NADH + Dihydroxyacetone phosphate + Hydrogen Ion => NAD + Glycerol 3-phosphate; catalysed by Glycerol-3-phosphate dehydrogenase [NAD(+)], cytoplasmic (GPD1)
2. Isododecanoyl-CoA + Glycerol 3-phosphate => Coenzyme A + LPA(i-12:0/0:0); catalysed by Glycerol-3-phosphate acyltransferase 1, mitochondrial (GPAM)
3. LPA(i-12:0/0:0) + Isooctadecanoyl-CoA => Coenzyme A + PA(i-12:0/i-18:0); catalysed by 1-acyl-sn-glycerol-3-phosphate acyltransferase epsilon (AGPAT5)
4. Cytidine triphosphate + PA(i-12:0/i-18:0) => CDP-DG(i-12:0/i-18:0) + Pyrophosphate; catalysed by Phosphatidate cytidylyltransferase 2 (CDS2); EC 2.7.7.41
5. CDP-DG(i-12:0/i-18:0) + Glycerol 3-phosphate => Cytidine monophosphate + PGP(i-12:0/i-18:0); catalysed by CDP-diacylglycerol--glycerol-3-phosphate 3-phosphatidyltransferase, mitochondrial (PGS1); EC 2.7.8.5
6. Water + PGP(i-12:0/i-18:0) => PG(i-12:0/i-18:0) + Phosphate; catalysed by Phosphatidylglycerophosphatase and protein-tyrosine phosphatase 1 (PTPMT1)
7. CDP-DG(a-25:0/i-13:0) + PG(i-12:0/i-18:0) => Cytidine monophosphate + CL(i-12:0/i-18:0/a-25:0/i-13:0); catalysed by Cardiolipin synthase (CRLS1)

Linked pathways:
Glycolysis via Dihydroxyacetone phosphate

References:
PMID 16678169, PMID 21173190, PMID 22409430, PMID 18238778, PMID 16460752, PMID 24549054, PMID 7772607, PMID 14702039, PMID 17974005